L-arginine degradation VI (arginase 2 pathway) in an organism or community that the file does not name
Subsystem of gapseq_com (YunliEricHsieh/IMIC), a genome-scale metabolic model of an organism or community that the file does not name. It holds 7 reactions and 4 genes.
The model file names no subsystems; reactions are grouped by the subsystem or pathway that their identifiers have in BiGG, VMH, KEGG or MetaCyc, so a group may be only a fragment of its pathway.

- L-Glutamate5-semialdehyde-c0 → H+-c0 + 1-Pyrroline-5-carboxylate-c0 + H2O-c0 in the c 8. R03314, no gene assigned.
- 2 H+-c0 + NADH-c0 + 1-Pyrroline-5-carboxylate-c0 → L-Proline-c0 + NAD-c0 in the c 8. L-Proline:NAD+ 5-oxidoreductase, encoded by HLX50_11865.
- L-Proline-c0 + Ubiquinone-8-c0 → H+-c0 + 1-Pyrroline-5-carboxylate-c0 + Ubiquinol-8-c0 in the c 8. proline oxidase, no gene assigned.
- 2 H+-c0 + 1-Pyrroline-5-carboxylate-c0 + NADPH-c0 → L-Proline-c0 + NADP-c0 in the c 8. L-Proline:NADP+ 5-oxidoreductase, encoded by HLX50_07965.
- NADP-c0 + trans-4-Hydroxy-L-proline-c0 → 2 H+-c0 + NADPH-c0 + 3-Hydroxy-L-1-pyrroline-5-carboxylate-c0 in the c 8. trans-4-Hydroxy-L-proline:NADP+ 5-oxidoreductase, encoded by HLX50_21900.
- trans-4-Hydroxy-L-proline-c0 + NAD-c0 → 2 H+-c0 + NADH-c0 + 3-Hydroxy-L-1-pyrroline-5-carboxylate-c0 in the c 8. trans-4-Hydroxy-L-proline:NAD+ 5-oxidoreductase, encoded by HLX50_04205.
- L-Arginine-c0 + H2O-c0 → Urea-c0 + Ornithine-c0 in the c 8. L-Arginine amidinohydrolase, encoded by HLX50_07965.

Genes: HLX50_07965, HLX50_11865, HLX50_04205, HLX50_21900